KBase model GCF_000014765.1: Methane metabolism
Organism: Nitrosomonas eutropha C91
3 reactions and 4 genes.
The model file names no subsystems; reactions are grouped by the subsystem or pathway that their identifiers have in BiGG, VMH, KEGG or MetaCyc, so a group may be only a fragment of its pathway.

1. ATP:D-fructose-6-phosphate 1-phosphotransferase, EC 2.7.1.11
   ATP + D-fructose-6-phosphate <-> ADP + H+ + D-fructose-1,6-bisphosphate  (cytosol)
   Genes: NEUT_RS04000

2. D-Fructose-1,6-bisphosphate 1-phosphohydrolase, EC 3.1.3.11
   H2O + D-fructose-1,6-bisphosphate -> Phosphate + D-fructose-6-phosphate  (cytosol)
   Genes: NEUT_RS05985

3. D-fructose-1,6-bisphosphate D-glyceraldehyde-3-phosphate-lyase (glycerone-phosphate-forming), EC 4.1.2.13
   D-fructose-1,6-bisphosphate <-> Glycerone-phosphate + Glyceraldehyde3-phosphate  (cytosol)
   Genes: NEUT_RS08015 or NEUT_RS10130